Path2Models BMID000000141770: Peptidoglycan biosynthesis
Organism: Thermobispora bispora (strain ATCC 19993 / DSM 43833 / CBS 139.67 / JCM 10125 / NBRC 14880 / R51)
16 reactions and 25 genes.
The model assigns no subsystems; reactions are grouped by the KEGG pathway of their KEGG reaction, so a group may be only a fragment of its pathway. Arrows are two-way because the pipeline did not curate directions.

1. UDP-N-acetylmuramoyl-L-alanyl-D-glutamyl-meso-2,6-diaminoheptanedioate:D-alanyl-D-alanine ligase(ADP-forming), EC 6.3.2.10, 6.3.2.15
   H(+) + UDP-N-acetylmuramoyl-L-alanyl-D-glutamyl-6-carboxy-L-lysyl-D-alanyl-D-alanine + ADP + phosphate <-> UDP-N-acetylmuramoyl-L-alanyl-D-gamma-glutamyl-meso-2,6-diaminoheptanedioate(4-) + ATP + D-alanyl-D-alanine  (intracellular)
   Genes: Tbis_1403 or MetaCyc_GHSI_1426_MONOMER

2. D-alanine:D-alanine ligase (ADP-forming), EC 6.3.2.4
   H(+) + D-alanyl-D-alanine + ADP + phosphate <-> 2 D-alanine zwitterion + ATP  (intracellular)
   Genes: Tbis_2792 or Tbis_3582 or MetaCyc_GHSI_2836_MONOMER or MetaCyc_GHSI_3648_MONOMER

3. UDP-N-acetylmuramoyl-L-alanyl-D-glutamyl-L-lysine:alanyl-D-alanine ligase (ADP-forming), EC 6.3.2.10
   H(+) + ADP + UDP-N-acetyl-alpha-D-muramoyl-L-alanyl-gamma-D-glutamyl-L-lysyl-D-alanyl-D-alanine + phosphate <-> ATP + D-alanyl-D-alanine + UDP-N-acetylmuramoyl-L-alanyl-D-gamma-glutamyl-L-lysine(3-)  (intracellular)
   Genes: Tbis_1403

4. UDP-N-acetylmuramoyl-L-alanyl-D-glutamate:L-lysine gamma-ligase (ADP-forming), EC 6.3.2.7
   H(+) + ADP + UDP-N-acetylmuramoyl-L-alanyl-D-gamma-glutamyl-L-lysine(3-) + phosphate <-> ATP + L-lysinium(1+) + UDP-N-acetylmuramoyl-L-alanyl-D-glutamate(4-)  (intracellular)
   Genes: MetaCyc_GHSI_1425_MONOMER

5. UDP-N-acetylmuramoyl-L-alanyl-D-glutamate:(L)-meso-2,6-diaminoheptanedioate gamma-ligase (ADP-forming), EC 6.3.2.13
   H(+) + UDP-N-acetylmuramoyl-L-alanyl-D-gamma-glutamyl-meso-2,6-diaminoheptanedioate(4-) + ADP + phosphate <-> ATP + meso-2,6-diaminopimelic acid dizwitterion + UDP-N-acetylmuramoyl-L-alanyl-D-glutamate(4-)  (intracellular)
   Genes: Tbis_1402 or MetaCyc_GHSI_1425_MONOMER

6. UDP-N-acetylmuramoyl-L-alanine:D-glutamate ligase(ADP-forming), EC 6.3.2.9
   H(+) + ADP + phosphate + UDP-N-acetylmuramoyl-L-alanyl-D-glutamate(4-) <-> UDP-N-acetylmuramoyl-L-alaninate(3-) + ATP + D-glutamate  (intracellular)
   Genes: Tbis_1405 or MetaCyc_GHSI_1428_MONOMER

7. UDP-N-acetylmuramate:L-alanine ligase (ADP-forming), EC 6.3.2.8
   H(+) + UDP-N-acetylmuramoyl-L-alaninate(3-) + ADP + phosphate <-> ATP + L-alanine zwitterion + UDP-N-acetyl-alpha-D-muramate  (intracellular)
   Genes: Tbis_1408 or MetaCyc_GHSI_1431_MONOMER

8. UDP-N-acetylmuramate:NADP+ oxidoreductase, EC 1.1.1.158
   H(+) + NADH(2-) + UDP-N-acetyl-3-O-(1-carboxylatovinyl)-alpha-D-glucosamine <-> UDP-N-acetyl-alpha-D-muramate + NAD(+)  (intracellular)
   Genes: Tbis_0359

9. UDP-N-acetylmuramate:NADP+ oxidoreductase, EC 1.1.1.158
   H(+) + UDP-N-acetyl-3-O-(1-carboxylatovinyl)-alpha-D-glucosamine + NADPH <-> NADP(+) + UDP-N-acetyl-alpha-D-muramate  (intracellular)
   Genes: Tbis_0359 or MetaCyc_GHSI_369_MONOMER

10. undecaprenyl-diphosphate phosphohydrolase, EC 3.6.1.27
   H2O + Undecaprenyl diphosphate <-> H(+) + ditrans,octacis-undecaprenyl phosphate + phosphate  (intracellular)
   Genes: Tbis_1937 or MetaCyc_GHSI_1962_MONOMER

11. UDPMurAc(oyl-L-Ala-D-gamma-Glu-L-Lys-D-Ala-D-Ala):undecaprenyl-phosphate phospho-N-acetylmuramoyl-pentapeptide-transferase, EC 2.7.8.13
   undecaprenyldiphosphonato-N-acetylmuramoyl-L-alanyl-D-gamma-glutamyl-L-lysyl-D-alanyl-D-alanine + UMP(2-) <-> UDP-N-acetyl-alpha-D-muramoyl-L-alanyl-gamma-D-glutamyl-L-lysyl-D-alanyl-D-alanine + ditrans,octacis-undecaprenyl phosphate  (intracellular)
   Genes: Tbis_1404

12. UDP-N-acetylmuramoyl-L-alanyl-gamma-D-glutamyl-meso-2,6-diaminopimeloyl-D-alanyl-D-alanine:undecaprenyl-phosphate phospho-N-acetylmuramoyl-pentapeptide-transferase, EC 2.7.8.13
   UDP-N-acetylmuramoyl-L-alanyl-D-glutamyl-6-carboxy-L-lysyl-D-alanyl-D-alanine + ditrans,octacis-undecaprenyl phosphate <-> N-acetylmuramoyl-L-alanyl-D-glutamyl-meso-2,6-diaminopimelyl-D-alanyl-D-alanine-diphosphoundecaprenol + UMP(2-)  (intracellular)
   Genes: Tbis_1404 or MetaCyc_GHSI_1427_MONOMER

13. UDP-N-acetyl-D-glucosamine:undecaprenyl-diphospho-N-acetylmuramoyl-L-alanyl-gamma-D-glutamyl-meso-2,6-diaminopimeloyl-D-alanyl-D-alanine 4-beta-N-acetylglucosaminlytransferase, EC 2.4.1.227
   H(+) + N-acetylmuramoyl-L-alanyl-D-glutamyl-meso-2,6-diaminopimelyl-D-alanyl-D-alanine-diphosphoundecaprenyl-N-acetylglucosamine + UDP <-> N-acetylmuramoyl-L-alanyl-D-glutamyl-meso-2,6-diaminopimelyl-D-alanyl-D-alanine-diphosphoundecaprenol + UDP-N-acetyl-alpha-D-glucosamine(2-)  (intracellular)
   Genes: Tbis_1407 or MetaCyc_GHSI_1430_MONOMER

14. Phosphoenolpyruvate:UDP-N-acetyl-D-glucosamine 1-carboxyvinyl-transferase, EC 2.5.1.7
   UDP-N-acetyl-alpha-D-glucosamine(2-) + phosphoenolpyruvate <-> UDP-N-acetyl-3-O-(1-carboxylatovinyl)-alpha-D-glucosamine + phosphate  (intracellular)
   Genes: Tbis_0168 or Tbis_1428 or MetaCyc_GHSI_174_MONOMER or MetaCyc_GHSI_1451_MONOMER

15. UDP-N-acetyl-D-glucosamine:N-acetyl-alpha-D-muramyl(oyl-L-Ala-gamma-D-Glu-L-Lys-D-Ala-D-Ala)-diphosphoundecaprenol 4-beta-N-acetylglucosaminlytransferase, EC 2.4.1.227
   H(+) + undecaprenyldiphosphonato-N-acetyl-(N-acetylglucosaminyl)muramoyl-L-alanyl-gamma-D-glutamyl-L-lysyl-D-alanyl-D-alanine + UDP <-> undecaprenyldiphosphonato-N-acetylmuramoyl-L-alanyl-D-gamma-glutamyl-L-lysyl-D-alanyl-D-alanine + UDP-N-acetyl-alpha-D-glucosamine(2-)  (intracellular)
   Genes: Tbis_1407 or MetaCyc_GHSI_1430_MONOMER

16. [poly-N-acetyl-D-glucosaminyl-(1->4)-(N-acetyl-D-muramoylpentapeptide)]-diphosphoundecaprenol:[N-acetyl-D-glucosaminyl-(1->4)-N-acetyl-D-muramoylpentapeptide]-diphosphoundecaprenol polysaccharidetransferase, EC 2.4.1.129
   [GlcNAc-(1->4)-Mur2Ac(oyl-L-Ala-g-D-Glu-A2pm-D-Ala-D-Ala)]n-diphosphoundecaprenol + Undecaprenyl diphosphate <-> [GlcNAc-(1->4)-Mur2Ac(oyl-L-Ala-g-D-Glu-A2pm-D-Ala-D-Ala)]n-diphosphoundecaprenol + N-acetylmuramoyl-L-alanyl-D-glutamyl-meso-2,6-diaminopimelyl-D-alanyl-D-alanine-diphosphoundecaprenyl-N-acetylglucosamine  (intracellular)
   Genes: Tbis_0053

Genes: Tbis_1403, MetaCyc_GHSI_1426_MONOMER, Tbis_1402, MetaCyc_GHSI_1425_MONOMER, Tbis_1408, MetaCyc_GHSI_1431_MONOMER, Tbis_1405, MetaCyc_GHSI_1428_MONOMER, Tbis_2792, Tbis_3582, MetaCyc_GHSI_2836_MONOMER, MetaCyc_GHSI_3648_MONOMER, Tbis_0168, Tbis_1428, MetaCyc_GHSI_174_MONOMER, MetaCyc_GHSI_1451_MONOMER, Tbis_0359, MetaCyc_GHSI_369_MONOMER, Tbis_1937, MetaCyc_GHSI_1962_MONOMER, Tbis_1407, MetaCyc_GHSI_1430_MONOMER, Tbis_1404, MetaCyc_GHSI_1427_MONOMER, Tbis_0053